2_Group2_ENRICHMENT (AuReMe/MeneVal): adeninyl adenosylcobamide biosynthesis from adenosylcobinamide-GDP
Organism: an organism or community that the file does not name
3 reactions and 5 genes.
The model file names no subsystems; reactions are grouped by the subsystem or pathway that their identifiers have in BiGG, VMH, KEGG or MetaCyc, so a group may be only a fragment of its pathway.

- adenine + β-nicotinate D-ribonucleotide => adenine ribotide phosphate + H+ + nicotinate in the cytosol. Nicotinate-nucleotide--dimethylbenzimidazole phosphoribosyltransferase, encoded by (c2477) or (c1396) or (c1395).
- adenosylcobinamide-GDP + adenine ribotide phosphate => GMP + Coα-[α-(adenin-9-yl)]-Coβ-adenosylcobamide 5'-phosphate + H+ in the cytosol. Cobalamin [5'-phosphate] synthase, encoded by c2478.
- Coα-[α-(adenin-9-yl)]-Coβ-adenosylcobamide 5'-phosphate + H2O => phosphate + Coα-[α-(adenin-7-yl)]-Coβ-adenosylcobamide in the cytosol. Alpha-ribazole-5'-phosphate phosphatase, encoded by c0729.